MetaCyc:4-aminobenzoate biosynthesis I in an organism or community that the file does not name
Subsystem of Model Exported from COBRA Toolbox (emilpaulitz/PCM), a genome-scale metabolic model of an organism or community that the file does not name. It holds 3 reactions and 5 genes.

reaction | equation | compartment | EC | gene rule | PMID
chorismate:L-glutamine aminotransferase; 2.6.1.85 | Glutamine + H+, proton + Chorismate => Glutamate + 4-Amino-4-deoxychorismate | chloroplast | 2.6.1.85 | ATAre_1_2G27540 | -
4-amino-4-deoxychorismate pyruvate-lyase; 4.1.3.38 | 4-Amino-4-deoxychorismate => Pyruvate + H+, proton + 4-Aminobenzoate; p-ABA | chloroplast | 4.1.3.38 | ATAre_1_2G28230 and ATAre_1_5G14430 and ATAre_1_5G55670 | -
4-amino-4-deoxychorismate pyruvate-lyase; 4.1.3.38 | 4-Amino-4-deoxychorismate => Pyruvate + H+, proton + 4-Aminobenzoate; p-ABA | chloroplast | 4.1.3.38 | ATAre_1_2G28230 and ATAre_1_5G55670 and At3g55870 | -

Genes: ATAre_1_2G27540, ATAre_1_2G28230, ATAre_1_5G14430, ATAre_1_5G55670, At3g55870